One subsystem of Path2Models BMID000000142555, a genome-scale metabolic model of Helicobacter pylori PeCan18: 15 reactions and 13 genes.
The model assigns no subsystems; reactions are grouped by the KEGG pathway of their KEGG reaction, so a group may be only a fragment of its pathway. Arrows are two-way because the pipeline did not curate directions.

1. 3-Phospho-D-glycerate:NAD+ 2-oxidoreductase, EC 1.1.1.95
   H(+) + NADH(2-) + 3-phospho-hydroxypyruvate ⇌ 3-phospho-D-glycerate + NAD(+)  (intracellular)
   Genes: HPPC18_05220

2. 2-Phospho-D-glycerate 2,3-phosphomutase, EC 5.4.2.1, 5.4.2.4
   3-phospho-D-glycerate ⇌ 2-phospho-D-glycerate  (intracellular)
   Genes: HPPC18_04790

3. L-Homoserine:NAD+ oxidoreductase, EC 1.1.1.3
   H(+) + NADH(2-) + L-aspartate 4-semialdehyde ⇌ L-homoserine zwitterion + NAD(+)  (intracellular)
   Genes: HPPC18_04060

4. ATP:L-homoserine O-phosphotransferase, EC 2.7.1.39
   H(+) + O-phosphonato-L-homoserine(2-) + ADP ⇌ ATP + L-homoserine zwitterion  (intracellular)
   Genes: HPPC18_01980

5. L-homoserine:NADP+ oxidoreductase, EC 1.1.1.3
   H(+) + L-aspartate 4-semialdehyde + NADPH ⇌ L-homoserine zwitterion + NADP(+)  (intracellular)
   Genes: HPPC18_04060

6. L-Aspartate-4-semialdehyde:NADP+ oxidoreductase (phosphorylating), EC 1.2.1.11
   H(+) + 4-phosphonato-L-aspartic acid(2-) + NADPH ⇌ L-aspartate 4-semialdehyde + NADP(+) + phosphate  (intracellular)
   Genes: HPPC18_05925

7. ATP:L-aspartate 4-phosphotransferase, EC 2.7.2.4
   ATP + L-aspartate(1-) ⇌ 4-phosphonato-L-aspartic acid(2-) + ADP  (intracellular)
   Genes: HPPC18_06115

8. O-phospho-L-serine phosphohydrolase, EC 3.1.3.2, 3.1.3.26, 3.1.3.3, 3.1.3.8
   H2O + O-phospho-L-serine ⇌ L-serine + phosphate  (intracellular)
   Genes: HPPC18_03155

9. 5,10-Methylenetetrahydrofolate:glycine hydroxymethyltransferase, EC 2.1.2.1
   (6R)-5,10-methylenetetrahydrofolate + H2O + glycine ⇌ L-serine + (6S)-5,6,7,8-tetrahydrofolate  (intracellular)
   Genes: HPPC18_00915

10. L-serine ammonia-lyase, EC 4.2.1.13, 4.3.1.15, 4.3.1.17, 4.3.1.19
   NH4(+) + pyruvate ⇌ L-serine  (intracellular)
   Genes: HPPC18_00665

11. CDP-diacylglycerol:L-serine 3-phosphatidyltransferase, EC 2.7.8.8
   H(+) + CMP + 3-sn-phosphatidyl-L-serine ⇌ a CDP-diacylglycerol + L-serine  (intracellular)
   Genes: HPPC18_01875

12. L-serine hydro-lyase [adding 1-C-(indol-3-yl)glycerol 3-phosphate; L-tryptophan and glyceraldehyde-3-phosphate-forming], EC 4.2.1.20
   H2O + D-glyceraldehyde 3-phosphate + L-tryptophan zwitterion ⇌ L-serine + (1S,2R)-1-C-(indol-3-yl)glycerol 3-phosphate(2-)  (intracellular)
   Genes: HPPC18_06390 or HPPC18_06395

13. L-Serine:glyoxylate aminotransferase, EC 2.6.1.45
   L-serine + glyoxylate ⇌ glycine + 3-hydroxypyruvate  (intracellular)
   Genes: HPPC18_00915

14. S-aminomethyldihydrolipoylprotein:(6S)-tetrahydrofolate aminomethyltransferase (ammonia-forming), EC 2.1.2.10
   NH4(+) + dihydrolipoylprotein + (6R)-5,10-methylenetetrahydrofolate ⇌ (6S)-5,6,7,8-tetrahydrofolate + S(8)-aminomethyldihydrolipoylprotein  (intracellular)
   Genes: HPPC18_00915

15. O-phospho-L-homoserine phosphate-lyase (adding water;L-threonine-forming), EC 4.2.3.1, 4.2.99.2
   O-phosphonato-L-homoserine(2-) + H2O ⇌ L-threonine zwitterion + phosphate  (intracellular)
   Genes: HPPC18_00510

Subsystem: Glycine, serine and threonine metabolism